# Nucleotide metabolism - Burkholderia oklahomensis EO147
KEGG pathway bok01232
Organism: Burkholderia oklahomensis EO147 (Prokaryotes > Bacteria > Betaproteobacteria > Burkholderia)
Genes are placed on KEGG's reference pathway by orthology. The organism may not use every step.
Class: Pathway map

## Deoxyribonucleotide biosynthesis, ADP/GDP/CDP/UDP => dATP/dGTP/dCTP/dUTP (module M00053, complete in this genome)
Step 1: ADP => dADP. dADP + Thioredoxin disulfide + H2O <=> Thioredoxin + ADP (R02017, EC 1.17.4.1). Catalysed by ribonucleoside-diphosphate reductase alpha chain: DM82_2656, DM82_4046, DM82_4583; ribonucleoside-diphosphate reductase beta chain: DM82_2655.
Step 2: dADP <=> dATP. ATP + dADP <=> ADP + dATP (R01137, EC 2.7.4.6). Catalysed by nucleoside-diphosphate kinase: DM82_1495.
Step 3: New starting compound: GDP => dGDP. dGDP + Thioredoxin disulfide + H2O <=> GDP + Thioredoxin (R02019, EC 1.17.4.1). Catalysed by ribonucleoside-diphosphate reductase alpha chain: DM82_2656, DM82_4046, DM82_4583; ribonucleoside-diphosphate reductase beta chain: DM82_2655.
Step 4: dGDP <=> dGTP. ATP + dGDP <=> ADP + dGTP (R01857, EC 2.7.4.6). Catalysed by nucleoside-diphosphate kinase: DM82_1495.
Step 5: New starting compound: CDP => dCDP. dCDP + Thioredoxin disulfide + H2O <=> Thioredoxin + CDP (R02024, EC 1.17.4.1). Catalysed by ribonucleoside-diphosphate reductase alpha chain: DM82_2656, DM82_4046, DM82_4583; ribonucleoside-diphosphate reductase beta chain: DM82_2655.
Step 6: dCDP <=> dCTP. ATP + dCDP <=> ADP + dCTP (R02326, EC 2.7.4.6). Catalysed by nucleoside-diphosphate kinase: DM82_1495.
Step 7: New starting compound: UDP <=> dUDP. dUDP + Thioredoxin disulfide + H2O <=> Thioredoxin + UDP (R02018, EC 1.17.4.1). Catalysed by ribonucleoside-diphosphate reductase alpha chain: DM82_2656, DM82_4046, DM82_4583; ribonucleoside-diphosphate reductase beta chain: DM82_2655.
Step 8: dUDP <=> dUTP. ATP + dUDP <=> ADP + dUTP (R02331, EC 2.7.4.6). Catalysed by nucleoside-diphosphate kinase: DM82_1495.

## Pyrimidine deoxyribonucleotide biosynthesis, UDP => dTTP (module M00938, complete in this genome)
Step 1: UDP <=> dUDP. Reaction R02018 (DM82_2656, DM82_4046, DM82_4583, DM82_2655), as in step 7 of module M00053.
Step 2: dUDP <=> dUTP. Reaction R02331 (DM82_1495), as in step 8 of module M00053.
Step 3: dUTP => dUMP. dUTP + H2O <=> dUMP + Diphosphate (R02100, EC 3.6.1.23). Catalysed by dUTP diphosphatase: dut (DM82_294).
Step 4: dUMP => dTMP. dUMP + 5,10-Methylenetetrahydrofolate <=> Dihydrofolate + dTMP (R02101, EC 2.1.1.45). Catalysed by thymidylate synthase: thyA (DM82_2097), DM82_5268.
Step 5: dTMP => dTDP. ATP + dTMP <=> ADP + dTDP (R02094, EC 2.7.4.9). Catalysed by dTMP kinase: tmk (DM82_1581).
Step 6: dTDP <=> dTTP. ATP + dTDP <=> ADP + dTTP (R02093, EC 2.7.4.6). Catalysed by nucleoside-diphosphate kinase: DM82_1495.

## Guanine ribonucleotide biosynthesis, IMP => GDP,GTP (module M00050, complete in this genome)
Step 1: IMP => Xanthosine 5'-phosphate. IMP + NAD+ + H2O <=> Xanthosine 5'-phosphate + NADH + H+ (R01130, EC 1.1.1.205). Catalysed by IMP dehydrogenase: guaB (DM82_1713).
Step 2: Xanthosine 5'-phosphate => GMP. ATP + Xanthosine 5'-phosphate + Ammonia <=> AMP + Diphosphate + GMP (R01230, EC 6.3.5.2). Catalysed by GMP synthase (glutamine-hydrolysing): guaA (DM82_1711), DM82_3156. Alternatively: ATP + Xanthosine 5'-phosphate + L-Glutamine + H2O <=> AMP + Diphosphate + GMP + L-Glutamate (R01231, EC 6.3.5.2). Catalysed by GMP synthase (glutamine-hydrolysing): guaA, DM82_3156.
Step 3: GMP <=> GDP. ATP + GMP <=> ADP + GDP (R00332, EC 2.7.4.8). Catalysed by guanylate kinase: gmk (DM82_2205).
Step 4: GDP <=> GTP. ATP + GDP <=> ADP + GTP (R00330, EC 2.7.4.6). Catalysed by nucleoside-diphosphate kinase: DM82_1495.

## Pyrimidine ribonucleotide biosynthesis, UMP => UDP/UTP,CDP/CTP (module M00052, complete in this genome)
Step 1: UMP <=> UDP. ATP + UMP <=> ADP + UDP (R00158, EC 2.7.4.22). Catalysed by uridylate kinase: pyrH (DM82_1741).
Step 2: UDP <=> UTP. ATP + UDP <=> ADP + UTP (R00156, EC 2.7.4.6). Catalysed by nucleoside-diphosphate kinase: DM82_1495.
Step 3: UTP => CTP. ATP + UTP + Ammonia <=> ADP + Orthophosphate + CTP (R00571, EC 6.3.4.2). Catalysed by CTP synthase: pyrG (DM82_1876). Alternatively: ATP + UTP + L-Glutamine + H2O <=> ADP + Orthophosphate + CTP + L-Glutamate (R00573, EC 6.3.4.2). Catalysed by CTP synthase: pyrG.
Step 4: CTP <=> CDP. ATP + CDP <=> ADP + CTP (R00570, EC 2.7.4.6). Catalysed by nucleoside-diphosphate kinase: DM82_1495.

## Adenine ribonucleotide degradation, AMP => Urate (module M00958, complete in this genome)
Step 1: AMP => IMP. Reaction R00181. No gene is listed for this step.
Step 2: IMP => Inosine. IMP + H2O <=> Inosine + Orthophosphate (R01126, EC 3.1.3.5). Catalysed by 5'/3'-nucleotidase: surE (DM82_1503).
Step 3: From the substrate of step 1: AMP => Adenosine. AMP + H2O <=> Adenosine + Orthophosphate (R00183, EC 3.1.3.5). Catalysed by 5'/3'-nucleotidase: surE.
Step 4: Adenosine => Inosine. Adenosine + H2O <=> Inosine + Ammonia (R01560, EC 3.5.4.4). Catalysed by purine-nucleoside/S-methyl-5'-thioadenosine phosphorylase / adenosine deaminase: DM82_1471.
Step 5: Inosine <=> Hypoxanthine. Inosine + Orthophosphate <=> Hypoxanthine + alpha-D-Ribose 1-phosphate (R01863, EC 2.4.2.1). Catalysed by purine-nucleoside/S-methyl-5'-thioadenosine phosphorylase / adenosine deaminase: DM82_1471.
Step 6: Hypoxanthine => Xanthine. Hypoxanthine + NAD+ + H2O <=> Xanthine + NADH + H+ (R01768, EC 1.17.1.4). Catalysed by xanthine dehydrogenase small subunit: xdhA (DM82_2394); xanthine dehydrogenase large subunit: xdhB (DM82_2393).
Step 7: Xanthine => Urate. Xanthine + NAD+ + H2O <=> Urate + NADH + H+ (R02103, EC 1.17.1.4). Catalysed by xanthine dehydrogenase small subunit: xdhA; xanthine dehydrogenase large subunit: xdhB.

## Adenine ribonucleotide biosynthesis, IMP => ADP,ATP (module M00049, complete in this genome)
Step 1: IMP => N6-(1,2-Dicarboxyethyl)-AMP. GTP + IMP + L-Aspartate <=> GDP + Orthophosphate + N6-(1,2-Dicarboxyethyl)-AMP (R01135, EC 6.3.4.4). Catalysed by adenylosuccinate synthase: purA (DM82_1481).
Step 2: N6-(1,2-Dicarboxyethyl)-AMP => AMP. N6-(1,2-Dicarboxyethyl)-AMP <=> Fumarate + AMP (R01083, EC 4.3.2.2). Catalysed by adenylosuccinate lyase: purB (DM82_2590).
Step 3: AMP <=> ADP. ATP + AMP <=> 2 ADP (R00127, EC 2.7.4.3). Catalysed by adenylate kinase: adk (DM82_264).
Step 4: ADP <=> ATP. ATP + NDP <=> ADP + Nucleoside triphosphate (R00331, EC 2.7.4.6). Catalysed by nucleoside-diphosphate kinase: DM82_1495.

## Guanine ribonucleotide degradation, GMP => Urate (module M00959, complete in this genome)
Step 1: GMP => Guanosine. GMP + H2O <=> Guanosine + Orthophosphate (R01227, EC 3.1.3.5). Catalysed by 5'/3'-nucleotidase: surE.
Step 2: Guanosine <=> Guanine. Guanosine + Orthophosphate <=> Guanine + alpha-D-Ribose 1-phosphate (R02147, EC 2.4.2.1). Catalysed by purine-nucleoside/S-methyl-5'-thioadenosine phosphorylase / adenosine deaminase: DM82_1471.
Step 3: Guanine => Xanthine. Guanine + H2O <=> Xanthine + Ammonia (R01676, EC 3.5.4.3). Catalysed by guanine deaminase: guaD (DM82_2166).
Step 4: Xanthine => Urate. Reaction R02103 (xdhA, xdhB), as in step 7 of module M00958.

## Further reactions
* AMP => Adenine. AMP + H2O <=> Adenine + D-Ribose 5-phosphate (R00182, EC 3.2.2.4). Catalysed by AMP nucleosidase: amn (DM82_6048).
* Adenine => Hypoxanthine. Adenine + H2O <=> Hypoxanthine + Ammonia (R01244, EC 3.5.4.2). Catalysed by adenine deaminase: add (DM82_2164).
* Hypoxanthine => IMP. IMP + Diphosphate <=> Hypoxanthine + 5-Phospho-alpha-D-ribose 1-diphosphate (R01132, EC 2.4.2.8). Catalysed by hypoxanthine phosphoribosyltransferase: DM82_2662.
* dGTP => Deoxyguanosine. dGTP + H2O <=> Deoxyguanosine + Triphosphate (R01856, EC 3.1.5.1). Catalysed by dGTPase: dgt (DM82_2868).
* dGMP => Deoxyguanosine. dGMP + H2O <=> Deoxyguanosine + Orthophosphate (R01968, EC 3.1.3.5). Catalysed by 5'/3'-nucleotidase: surE.
* Guanine => GMP. GMP + Diphosphate <=> Guanine + 5-Phospho-alpha-D-ribose 1-diphosphate (R01229, EC 2.4.2.8). Catalysed by hypoxanthine phosphoribosyltransferase: DM82_2662.
* dGMP <=> dGDP. ATP + dGMP <=> ADP + dGDP (R02090, EC 2.7.4.8). Catalysed by guanylate kinase: gmk.
* Cytosine => Uracil. Cytosine + H2O <=> Uracil + Ammonia (R00974, EC 3.5.4.1). Catalysed by cytosine/creatinine deaminase: DM82_4875.
* Uracil => UMP. UMP + Diphosphate <=> Uracil + 5-Phospho-alpha-D-ribose 1-diphosphate (R00966, EC 2.4.2.9). Catalysed by uracil phosphoribosyltransferase: upp (DM82_575); pyrimidine operon attenuation protein / uracil phosphoribosyltransferase: DM82_2353.
* UMP => Uridine. UMP + H2O <=> Uridine + Orthophosphate (R00963, EC 3.1.3.5). Catalysed by 5'/3'-nucleotidase: surE.
* CMP => Cytidine. CMP + H2O <=> Cytidine + Orthophosphate (R00511, EC 3.1.3.5). Catalysed by 5'/3'-nucleotidase: surE.
* CMP <=> CDP. ATP + CMP <=> ADP + CDP (R00512, EC 2.7.4.25). Catalysed by CMP/dCMP kinase: cmk (DM82_2141).
* Cytidine => Uridine. Cytidine + H2O <=> Uridine + Ammonia (R01878, EC 3.5.4.5). Catalysed by cytidine deaminase: cdd (DM82_6251).
* dUMP => dUDP. ATP + dUMP <=> ADP + dUDP (R02098, EC 2.7.4.9). Catalysed by dTMP kinase: tmk.
* dUMP => Deoxyuridine. dUMP + H2O <=> Deoxyuridine + Orthophosphate (R02102, EC 3.1.3.5). Catalysed by 5'/3'-nucleotidase: surE.
* dCMP => Deoxycytidine. dCMP + H2O <=> Deoxycytidine + Orthophosphate (R01664, EC 3.1.3.5). Catalysed by 5'/3'-nucleotidase: surE.
* dCMP <=> dCDP. ATP + dCMP <=> ADP + dCDP (R01665, EC 2.7.4.25). Catalysed by CMP/dCMP kinase: cmk.
* Deoxycytidine => Deoxyuridine. Deoxycytidine + H2O <=> Deoxyuridine + Ammonia (R02485, EC 3.5.4.5). Catalysed by cytidine deaminase: cdd.
* dCTP => dUTP. dCTP + H2O <=> dUTP + Ammonia (R02325, EC 3.5.4.13). Catalysed by dCTP deaminase: dcd (DM82_434).
* dTMP => Thymidine. dTMP + H2O <=> Thymidine + Orthophosphate (R01569, EC 3.1.3.5). Catalysed by 5'/3'-nucleotidase: surE.
* Thymidine <=> Thymine. Thymidine + Orthophosphate <=> Thymine + 2-Deoxy-D-ribose 1-phosphate (R01570, EC 2.4.2.4). Catalysed by thymidine phosphorylase: deoA (DM82_6252).
* dTTP => dTMP. dTTP + H2O <=> dTMP + Diphosphate (R11323, EC 3.6.1.-). Catalysed by nucleoside triphosphate pyrophosphatase: maf (DM82_568).
* Adenosine <=> AMP. ATP + Adenosine <=> ADP + AMP (R00185, EC 2.7.1.20). Catalysed by adenosine kinase: DM82_2652.
* Adenosine <=> Adenine. Adenosine + Orthophosphate <=> Adenine + alpha-D-Ribose 1-phosphate (R01561, EC 2.4.2.1). Catalysed by purine-nucleoside/S-methyl-5'-thioadenosine phosphorylase / adenosine deaminase: DM82_1471.
* Xanthine => Xanthosine 5'-phosphate. Xanthosine 5'-phosphate + Diphosphate <=> Xanthine + 5-Phospho-alpha-D-ribose 1-diphosphate (R02142, EC 2.4.2.8). Catalysed by hypoxanthine phosphoribosyltransferase: DM82_2662.
* Xanthosine 5'-phosphate => Xanthosine. Xanthosine 5'-phosphate + H2O <=> Xanthosine + Orthophosphate (R02719, EC 3.1.3.5). Catalysed by 5'/3'-nucleotidase: surE.
* ATP => dATP. ATP + Formate <=> dATP + CO2 + H2O (R11634, EC 1.1.98.6). Catalysed by ribonucleoside-triphosphate reductase (formate): nrdD (DM82_1970).
* GTP => dGTP. GTP + Formate <=> dGTP + CO2 + H2O (R11633, EC 1.1.98.6). Catalysed by ribonucleoside-triphosphate reductase (formate): nrdD.
* UTP => UMP. UTP + H2O <=> UMP + Diphosphate (R00662, EC 3.6.1.-). Catalysed by nucleoside triphosphate pyrophosphatase: maf.
* UTP => dUTP. UTP + Formate <=> dUTP + CO2 + H2O (R11635, EC 1.1.98.6). Catalysed by ribonucleoside-triphosphate reductase (formate): nrdD.
* CTP => CMP. CTP + H2O <=> CMP + Diphosphate (R00515, EC 3.6.1.-). Catalysed by nucleoside triphosphate pyrophosphatase: maf.
* CTP => dCTP. CTP + Formate <=> dCTP + CO2 + H2O (R11636, EC 1.1.98.6). Catalysed by ribonucleoside-triphosphate reductase (formate): nrdD.
* XTP => Xanthosine 5'-phosphate. XTP + H2O <=> Xanthosine 5'-phosphate + Diphosphate (R02720, EC 3.6.1.66). Catalysed by XTP/dITP diphosphohydrolase: rdgB (DM82_2208).
* dIDP <=> dITP. ATP + dIDP <=> ADP + dITP (R03530, EC 2.7.4.6). Catalysed by nucleoside-diphosphate kinase: DM82_1495.
* dITP => 2'-Deoxyinosine 5'-phosphate. dITP + H2O <=> 2'-Deoxyinosine 5'-phosphate + Diphosphate (R03531, EC 3.6.1.66). Catalysed by XTP/dITP diphosphohydrolase: rdgB.
* 2'-Deoxyinosine 5'-phosphate => Deoxyinosine. 2'-Deoxyinosine 5'-phosphate + H2O <=> Deoxyinosine + Orthophosphate (R12958, EC 3.1.3.5). Catalysed by 5'/3'-nucleotidase: surE.
* IDP <=> ITP. ATP + IDP <=> ADP + ITP (R00722, EC 2.7.4.6). Catalysed by nucleoside-diphosphate kinase: DM82_1495.
* dAMP <=> dADP. ATP + dAMP <=> ADP + dADP (R01547, EC 2.7.4.3). Catalysed by adenylate kinase: adk.
* dAMP => Deoxyadenosine. dAMP + H2O <=> Deoxyadenosine + Orthophosphate (R02088, EC 3.1.3.5). Catalysed by 5'/3'-nucleotidase: surE.

## Modules complete in this genome
* Adenine ribonucleotide biosynthesis, IMP => ADP,ATP (M00049)
* Guanine ribonucleotide biosynthesis, IMP => GDP,GTP (M00050)
* Pyrimidine ribonucleotide biosynthesis, UMP => UDP/UTP,CDP/CTP (M00052)
* Deoxyribonucleotide biosynthesis, ADP/GDP/CDP/UDP => dATP/dGTP/dCTP/dUTP (M00053)
* Pyrimidine deoxyribonucleotide biosynthesis, UDP => dTTP (M00938)
* Guanine ribonucleotide degradation, GMP => Urate (M00959)
* Adenine ribonucleotide degradation, AMP => Urate (M00958)
